# Protein export - Lactococcus garvieae ATCC 49156
KEGG pathway lgr03060
Organism: Lactococcus garvieae ATCC 49156 (Prokaryotes > Bacteria > Bacilli > Lactococcus)
The steps and any description are KEGG's general ones. This genome's genes are matched to them by orthology.
Class: Genetic Information Processing > Folding, sorting and degradation

The protein export is the active transport of proteins from the cytoplasm to the exterior of the cell, or to the periplasmic compartment in Gram-negative bacteria. The sec dependent pathway is the general protein export system that transports newly synthesized proteins into or across the cell membrane. The translocation channel is formed from a conserved trimeric membrane protein complex, called the Sec61/SecY complex. The twin-arginine translocation (Tat) pathway is another protein transport system that transports folded proteins in bacteria, archaea, and chloroplasts. Many Tat systems comprise three functionally different membrane proteins, TatA, TatB, and TatC, but TatA and TatE seem to have overlapping functions, with TatA having by far the more important role.

Genes:
- LCGT_0177: preprotein translocase subunit SecY [K03076]
- LCGT_0148: preprotein translocase subunit SecE [K03073]
- LCGT_0728: preprotein translocase subunit SecG [K03075]
- LCGT_1468: preprotein translocase YajC subunit [K03210]
- LCGT_1834: preprotein translocase [K03210]
- LCGT_0069: conserved hypothetical protein [K03217]
- LCGT_1575: conserved hypothetical protein [K03217]
- LCGT_0062: preprotein translocase subunit SecA [K03070; EC 7.4.2.8]
- LCGT_1071: preprotein translocase SecA [K03070; EC 7.4.2.8]
- LCGT_0656: signal recognition particle protein [K03106; EC 3.6.5.4]
- LCGT_0688: cell division protein FtsY [K03110]
- LCGT_1410: arsenical pump-driving ATPase [K01551; EC 7.3.2.7, 7.3.-.-]
- LCGT_1932: signal peptidase I [K03100; EC 3.4.21.89]
- LCGT_0844: lipoprotein signal peptidase [K03101; EC 3.4.23.36]
